Cardiolipin Biosynthesis CL(i-13:0/i-24:0/a-13:0/18:2(9Z,11Z)) (SMP0060520, PW061470)

Organism: Homo sapiens
Category: Metabolite Pathway / Disease

Steps
1. NADH + Dihydroxyacetone phosphate + Hydrogen Ion => NAD + Glycerol 3-phosphate; catalyst: Glycerol-3-phosphate dehydrogenase [NAD(+)], cytoplasmic (GPD1)
2. Isotridecanoyl-CoA + Glycerol 3-phosphate => Coenzyme A + LPA(i-13:0/0:0); catalyst: Glycerol-3-phosphate acyltransferase 1, mitochondrial (GPAM)
3. Isotetracosanoyl-CoA + LPA(i-13:0/0:0) => Coenzyme A + PA(i-13:0/i-24:0); catalyst: 1-acyl-sn-glycerol-3-phosphate acyltransferase epsilon (AGPAT5)
4. Cytidine triphosphate + PA(i-13:0/i-24:0) => CDP-DG(i-13:0/i-24:0) + Pyrophosphate; catalyst: Phosphatidate cytidylyltransferase 2 (CDS2); EC 2.7.7.41
5. CDP-DG(i-13:0/i-24:0) + Glycerol 3-phosphate => Cytidine monophosphate + PGP(i-13:0/i-24:0); catalyst: CDP-diacylglycerol--glycerol-3-phosphate 3-phosphatidyltransferase, mitochondrial (PGS1); EC 2.7.8.5
6. Water + PGP(i-13:0/i-24:0) => PG(i-13:0/i-24:0) + Phosphate; catalyst: Phosphatidylglycerophosphatase and protein-tyrosine phosphatase 1 (PTPMT1)
7. PG(i-13:0/i-24:0) + CDP-DG(a-13:0/18:2(9Z,11Z)) => Cytidine monophosphate + CL(i-13:0/i-24:0/a-13:0/18:2(9Z,11Z)); catalyst: Cardiolipin synthase (CRLS1)

Linked pathways
Glycolysis via Dihydroxyacetone phosphate

Proteins
Phosphatidate cytidylyltransferase 2 (CDS2, O95674); Cardiolipin synthase (CRLS1, Q9UJA2); CDP-diacylglycerol--glycerol-3-phosphate 3-phosphatidyltransferase, mitochondrial (PGS1, Q32NB8); Glycerol-3-phosphate acyltransferase 1, mitochondrial (GPAM, Q9HCL2); Glycerol-3-phosphate dehydrogenase [NAD(+)], cytoplasmic (GPD1, P21695); Phosphatidylglycerophosphatase and protein-tyrosine phosphatase 1 (PTPMT1, Q8WUK0); 1-acyl-sn-glycerol-3-phosphate acyltransferase epsilon (AGPAT5, Q9NUQ2)

Metabolites
CDP-DG(a-13:0/18:2(9Z,11Z)); CDP-DG(i-13:0/i-24:0); CL(i-13:0/i-24:0/a-13:0/18:2(9Z,11Z)); Coenzyme A; Cytidine monophosphate; Cytidine triphosphate; Dihydroxyacetone phosphate; Glycerol 3-phosphate; Hydrogen Ion; Isotetracosanoyl-CoA; Isotridecanoyl-CoA; LPA(i-13:0/0:0); NAD; NADH; PA(i-13:0/i-24:0); PG(i-13:0/i-24:0); PGP(i-13:0/i-24:0); Phosphate; Pyrophosphate; Water

Summary
Cardiolipin (CL) is an important component of the inner mitochondrial membrane where it constitutes about 20% of the total lipid composition. It is essential for the optimal function of numerous enzymes that are involved in mitochondrial energy metabolism. (Wikipedia) Cardiolipin biosynthesis occurs mainly in the mitochondria, but there also exists an alternative synthesis route for CDP-diacylglycerol that takes place in the endoplasmic reticulum. This second route may supplement this pathway. All membrane-localized enzymes are coloured dark green in the image. First, dihydroxyacetone phosphate (or glycerone phosphate) from glycolysis is used by the cytosolic enzyme glycerol-3-phosphate dehydrogenase [NAD(+)] to synthesize sn-glycerol 3-phosphate. Second, the mitochondrial outer membrane enzyme glycerol-3-phosphate acyltransferase esterifies an acyl-group to the sn-1 position of sn-glycerol 3-phosphate to form 1-acyl-sn-glycerol 3-phosphate (lysophosphatidic acid or LPA). Third, the enzyme 1-acyl-sn-glycerol-3-phosphate acyltransferase converts LPA into phosphatidic acid (PA or 1,2-diacyl-sn-glycerol 3-phosphate) by esterifying an acyl-group to the sn-2 position of the glycerol backbone. PA is then transferred to the inner mitochondrial membrane to continue cardiolipin synthesis. Fourth, magnesium-dependent phosphatidate cytidylyltransferase catalyzes the conversion of PA into CDP-diacylglycerol. Fifth, CDP-diacylglycerol--glycerol-3-phosphate 3-phosphatidyltransferase synthesizes phosphatidylglycerophosphate (PGP). Sixth, phosphatidylglycerophosphatase and protein-tyrosine phosphatase dephosphorylates PGP to form phosphatidylglycerol (PG). Last, cardiolipin synthase catalyzes the synthesis of cardiolipin by transferring a phosphatidyl group from a second CDP-diacylglycerol to PG. It requires a divalent metal cation cofactor. Newly synthesized cardiolipins undergo remodeling, a process carried out by the enzyme tafazzin. A mutated tafazzin gene disrupts this post-synthetic remodeling and causes Barth syndrome (BTHS), an X-linked human disease (PMID: 16973164). BTHS patients seem to lack acyl specificity and consequently, many potential cardiolipin species can exist (PMID: 16226238).

References
PMID 16678169, PMID 21173190, PMID 22409430, PMID 18238778, PMID 16460752, PMID 24549054, PMID 7772607, PMID 14702039, PMID 17974005